1680.104 (emmamglass/ProbioticsAndWomensHealth): genome-scale metabolic model of Bifidobacterium adolescentis
File 1680.104.sbml in the GitHub repository emmamglass/ProbioticsAndWomensHealth.

The model has 861 reactions, 911 metabolites and 577 genes. Metabolites by compartment: cytosol 865, extracellular 46.
The model file names no subsystems; reactions are grouped by the subsystem or pathway that their identifiers have in BiGG, VMH, KEGG or MetaCyc, so a group may be only a fragment of its pathway.

Subsystems (reactions, genes):
- Reactions with no subsystem: 91, 77
- Purine metabolism: 61, 65
- Pyrimidine metabolism: 48, 33
- Exchange and demand reactions: 47, 0
- Transport: 39, 0
- Fatty acid biosynthesis: 35, 9
- Cysteine and methionine metabolism: 23, 24
- Glycine, serine and threonine metabolism: 22, 23
- Glycolysis / Gluconeogenesis: 18, 28
- Arginine and proline metabolism: 18, 18
- Valine, leucine and isoleucine biosynthesis: 17, 11
- Phenylalanine, tyrosine and tryptophan biosynthesis: 16, 20
- Galactose metabolism: 16, 23
- Pentose phosphate pathway: 15, 18
- Starch and sucrose metabolism: 14, 35
- One carbon pool by folate: 14, 9
- Alanine, aspartate and glutamate metabolism: 14, 26
- Nicotinate and nicotinamide metabolism: 14, 16
- Terpenoid backbone biosynthesis: 13, 8
- Folate biosynthesis: 13, 10
- Glycerophospholipid metabolism: 12, 9
- Pantothenate and CoA biosynthesis: 12, 10
- Porphyrin and chlorophyll metabolism: 11, 14
- Phenylalanine metabolism: 11, 16
- Lysine biosynthesis: 10, 14
- Amino sugar and nucleotide sugar metabolism: 10, 11
- Pentose and glucuronate interconversions: 10, 10
- Histidine metabolism: 9, 10
- Thiamine metabolism: 9, 9
- Citrate cycle (TCA cycle): 8, 8
- Vitamin B6 metabolism: 8, 8
- Glycerolipid metabolism: 8, 15
- Peptidoglycan biosynthesis: 8, 7
- Pyruvate metabolism: 7, 11
- Fructose and mannose metabolism: 7, 8
- Riboflavin metabolism: 7, 8
- Drug metabolism - other enzymes: 6, 6
- Selenocompound metabolism: 6, 16
- Tryptophan metabolism: 6, 4
- Glucosinolate biosynthesis: 6, 1
- Tyrosine metabolism: 6, 4
- Valine, leucine and isoleucine degradation: 5, 3
- Fatty Acid Degradation: 5, 2
- Propanoate metabolism: 5, 5
- Glyoxylate and dicarboxylate metabolism: 5, 8
- Butanoate metabolism: 5, 2
- Streptomycin biosynthesis: 4, 9
- D-Glutamine and D-glutamate metabolism: 4, 5
- Taurine and hypotaurine metabolism: 4, 3
- Primary bile acid biosynthesis: 4, 1
- Glutathione metabolism: 4, 4
- Carbon fixation in photosynthetic organisms: 3, 3
- Ubiquinone and other terpenoid-quinone biosynthesis: 3, 6
- Aminobenzoate degradation: 3, 4
- Sphingolipid metabolism: 3, 8
- Nitrogen metabolism: 3, 7
- alpha-Linolenic acid metabolism: 3, 1
- fatty acid beta-oxidation II (peroxisome): 3, 1
- Biosynthesis of unsaturated fatty acids: 3, 4
- Sulfur metabolism: 3, 1
- Methane metabolism: 2, 2
- molybdenum cofactor biosynthesis: 2, 3
- Butirosin and neomycin biosynthesis: 2, 2
- D-Alanine metabolism: 2, 4
- Cyanoamino acid metabolism: 2, 10
- Phenylpropanoid biosynthesis: 2, 11
- Benzoate degradation: 2, 4
- Chloroalkane and chloroalkene degradation: 2, 4
- Lipoic acid metabolism: 2, 1
- Phosphonate and phosphinate metabolism: 2, 2
- Naphthalene degradation: 2, 1
- Aminoacyl-tRNA biosynthesis: 2, 3
- Biotin metabolism: 2, 1
- Inositol phosphate metabolism: 2, 1
- pyoverdine I biosynthesis: 2, 0
- archaetidylserine and archaetidylethanolamine biosynthesis: 2, 0
- Biosynthesis of ansamycins: 1, 1
- lactose degradation II: 1, 5
- superpathway of seleno-compound metabolism: 1, 1
- enterobacterial common antigen biosynthesis: 1, 2
- base-degraded thiamine salvage: 1, 2
- pyruvate fermentation to acetate and lactate I: 1, 1
- superpathway of cytosolic glycolysis (plants), pyruvate dehydrogenase and TCA cycle: 1, 1
- phenazine-1-carboxylate biosynthesis: 1, 1
- Biosynthesis of type II polyketide products: 1, 1
- Steroid hormone biosynthesis: 1, 1
- C5-Branched dibasic acid metabolism: 1, 2
- N-Glycan biosynthesis: 1, 1
- cyanate degradation: 1, 1
- glycerol degradation V: 1, 1
- Chlorocyclohexane and chlorobenzene degradation: 1, 2
- beta-Alanine metabolism: 1, 1
- Styrene degradation: 1, 1
- Lipopolysaccharide biosynthesis: 1, 1
- Metabolism of xenobiotics by cytochrome P450: 1, 1
- poly(ribitol phosphate) wall teichoic acid biosynthesis I (B. subtilis): 1, 0
- rubber biosynthesis: 1, 0
- mevalonate pathway II (archaea): 1, 0
- Bisphenol degradation: 1, 0
- nitrate reduction I (denitrification): 1, 0
- L-leucine degradation I: 1, 0
- Monoterpenoid biosynthesis: 1, 0
- L-lysine biosynthesis I: 1, 0
- 4-aminophenol degradation: 1, 0
- iron reduction and absorption: 1, 0
- oleoresin monoterpene volatiles biosynthesis: 1, 0
- nitrite-dependent anaerobic methane oxidation: 1, 0
- assimilatory sulfate reduction II: 1, 0

Biomass reaction Biomass Reaction: 0.4 Protein biosynthesis + 0.15 RNA transcription + 0.05 DNA replication + 0.05 Lipid + 0.2 Cell Wall polymer + 0.2 Cofactor Pool + 20 H2O + 20 ATP => Biomass + 20 ADP + 20 Phosphate